# Alanine, aspartate and glutamate metabolism - Mycoplasma sp. SG1
KEGG pathway myp00250
Organism: Mycoplasma sp. SG1 (Prokaryotes > Bacteria > Mycoplasmatota > Mycoplasma)
Derived from the reference map by orthology, which does not show that the pathway is active here.
Only part of this genome's gene assignments is listed here.
Class: Metabolism > Amino acid metabolism

Reactions
  L-Glutamine => Ammonia + L-Glutamate. L-Glutamine + H2O <=> L-Glutamate + Ammonia (R00256, EC 6.3.5.5). Catalysed by carbamoyl-phosphate synthase large subunit: carB (JRW51_00550); carbamoyl-phosphate synthase small subunit: carA (JRW51_00555).
  L-Glutamine => Carbamoyl phosphate. 2 ATP + L-Glutamine + HCO3- + H2O <=> 2 ADP + Orthophosphate + L-Glutamate + Carbamoyl phosphate (R00575, EC 6.3.5.5). Catalysed by carbamoyl-phosphate synthase large subunit: carB; carbamoyl-phosphate synthase small subunit: carA.
